Metabolite Repair in Escherichia coli (genome 562.50417)
Subsystem of BiGGr 562_50417, a genome-scale metabolic model of Escherichia coli (genome 562.50417). It holds 8 reactions and 2 genes.
The model file names no subsystems; reactions are grouped by the subsystem or pathway that their identifiers have in BiGG, VMH, KEGG or MetaCyc, so a group may be only a fragment of its pathway.

1. NADPHX dehydratase
   ADP(3-) + (S)-NADPHX(4-) => adenosine 5'-monophosphate(2-) + hydron + NADPH(4-) + phosphate  (cytosol)
   Genes: IFLNKPJJ_04073

2. NADPH hydratase
   H2O + NADPH(4-) => (R)-NADPHX(4-)  (cytosol)
   Genes: IFLNKPJJ_02046

3. NADPHX epimerase
   (R)-NADPHX(4-) <=> (S)-NADPHX(4-)  (cytosol)
   Genes: IFLNKPJJ_04073

4. NADPH hydratase
   H2O + NADPH(4-) => (S)-NADPHX(4-)  (cytosol)
   Genes: IFLNKPJJ_02046

5. NADH hydratase
   H2O + NADH(2-) => (R)-NADHX(2-)  (cytosol)
   Genes: IFLNKPJJ_02046

6. NADHX epimerase
   (S)-NADHX(2-) <=> (R)-NADHX(2-)  (cytosol)
   Genes: IFLNKPJJ_04073

7. NADHX dehydratase
   ADP(3-) + (S)-NADHX(2-) => adenosine 5'-monophosphate(2-) + hydron + NADH(2-) + phosphate  (cytosol)
   Genes: IFLNKPJJ_04073

8. NADH hydratase
   H2O + NADH(2-) => (S)-NADHX(2-)  (cytosol)
   Genes: IFLNKPJJ_02046

Genes: IFLNKPJJ_04073, IFLNKPJJ_02046